# alpha-Linolenic acid metabolism - Burkholderia cepacia GG4
KEGG pathway bct00592
Organism: Burkholderia cepacia GG4 (Prokaryotes > Bacteria > Betaproteobacteria > Burkholderia)
Genes are placed on KEGG's reference pathway by orthology. The organism may not use every step.
Class: Metabolism > Lipid metabolism

[Reactions]
* 3-Oxo-OPC8-CoA => OPC6-CoA. OPC6-CoA + Acetyl-CoA <=> CoA + 3-Oxo-OPC8-CoA (R07891, EC 2.3.1.16). Catalysed by acetyl-CoA acyltransferase: GEM_0722, GEM_1523, GEM_4087, GEM_4093, GEM_4665.
* 3-Oxo-OPC6-CoA => OPC4-CoA. OPC4-CoA + Acetyl-CoA <=> CoA + 3-Oxo-OPC6-CoA (R07895, EC 2.3.1.16). Catalysed by acetyl-CoA acyltransferase: GEM_0722, GEM_1523, GEM_4087, GEM_4093, GEM_4665.
* 3-Oxo-OPC4-CoA => (+)-7-Isojasmonic acid CoA. (+)-7-Isojasmonic acid CoA + Acetyl-CoA <=> CoA + 3-Oxo-OPC4-CoA (R07899, EC 2.3.1.16). Catalysed by acetyl-CoA acyltransferase: GEM_0722, GEM_1523, GEM_4087, GEM_4093, GEM_4665.
